One subsystem of Halo_GEM_v1 (Halo-GEM), a genome-scale metabolic model of an organism that the file does not name: 15 reactions and 9 genes.

1. Murein polymerizing transglycosylase
   2 Undecaprenyl-diphospho-N-acetylmuramoyl-(N-acetylglucosamine)-L-ala-D-glu-meso-2,6-diaminopimeloyl-D-ala-D-ala → 2 Undecaprenyl diphosphate + Two linked disacharide pentapeptide murein units (uncrosslinked, middle of chain) + 2 H+  (cytosol)
   Genes: (TD01GL002302 and TD01GL002896 and TD01GL003252) or (TD01GL000720 and TD01GL002302 and TD01GL003252)

2. Murein D,D-carboxypeptidase (murein5p5p) (periplasm), EC 3.4.16.4
   Two linked disacharide pentapeptide murein units (uncrosslinked, middle of chain) + H2O → D-alanine + Two linked disacharide pentapeptide and tetrapeptide murein units (uncrosslinked, middle of chain)  (cytosol)
   Genes: TD01GL001567

3. Murein D,D-carboxypeptidase (murein5p4p) (periplasm), EC 3.4.16.4
   H2O + Two linked disacharide pentapeptide and tetrapeptide murein units (uncrosslinked, middle of chain) → Two linked disacharide tetrapeptide murein units (uncrosslinked, middle of chain) + D-alanine  (cytosol)
   Genes: TD01GL001567

4. Murein L,D-carboxypeptidase (murein4p4p) (periplasm), EC 3.4.17.13
   Two linked disacharide tetrapeptide murein units (uncrosslinked, middle of chain) + H2O → D-alanine + Two linked disacharide tetrapeptide and tripeptide murein units (uncrosslinked, middle of chain)  (cytosol)
   Genes: TD01GL001580 or TD01GL000899

5. Murein L,D-carboxypeptidase (murein4p3p) (periplasm), EC 3.4.17.13
   H2O + Two linked disacharide tetrapeptide and tripeptide murein units (uncrosslinked, middle of chain) → D-alanine + Two linked disacharide tripeptide murein units (uncrosslinked, middle of chain)  (cytosol)
   Genes: TD01GL001580 or TD01GL000899

6. Murein polymerizing transglycosylase 2 (three linked units)
   Two linked disacharide pentapeptide murein units (uncrosslinked, middle of chain) + Undecaprenyl-diphospho-N-acetylmuramoyl-(N-acetylglucosamine)-L-ala-D-glu-meso-2,6-diaminopimeloyl-D-ala-D-ala → Undecaprenyl diphosphate + H+ + Three linked disacharide pentapeptide murein units (uncrosslinked, middle of chain)  (cytosol)
   Genes: (TD01GL002302 and TD01GL002896 and TD01GL003252) or (TD01GL000720 and TD01GL002302 and TD01GL003252)

7. Murein crosslinking transpeptidase 1A:(A2pm->D-ala) (periplasm)
   Three linked disacharide pentapeptide murein units (uncrosslinked, middle of chain) → Three disacharide linked murein units (pentapeptide crosslinked tetrapeptide (A2pm->D-ala) tetrapeptide corsslinked tetrapeptide (A2pm->D-ala)) (middle of chain) + 2 D-alanine  (cytosol)
   Genes: TD01GL000720 and TD01GL001563 and TD01GL002307

8. Murein D,D-carboxypeptidase (murein5px4px4p) (periplasm), EC 3.4.16.4
   Three disacharide linked murein units (pentapeptide crosslinked tetrapeptide (A2pm->D-ala) tetrapeptide corsslinked tetrapeptide (A2pm->D-ala)) (middle of chain) + H2O → D-alanine + Three disacharide linked murein units (tetrapeptide crosslinked tetrapeptide (A2pm->D-ala) & tetrapeptide corsslinked tetrapeptide (A2pm->D-ala)) (middle of chain)  (cytosol)
   Genes: TD01GL001567

9. Murein crosslinking transpeptidase 1A:(A2pm->D-ala) (periplasm)
   Two linked disacharide pentapeptide murein units (uncrosslinked, middle of chain) → Two disacharide linked murein units, pentapeptide crosslinked tetrapeptide (A2pm->D-ala) (middle of chain) + D-alanine  (cytosol)
   Genes: TD01GL000720 and TD01GL001563 and TD01GL002307

10. Murein D,D-carboxypeptidase (murein5px4p) (periplasm), EC 3.4.16.4
   Two disacharide linked murein units, pentapeptide crosslinked tetrapeptide (A2pm->D-ala) (middle of chain) + H2O → D-alanine + Two disacharide linked murein units, tetrapeptide corsslinked tetrapeptide (A2pm->D-ala) (middle of chain)  (cytosol)
   Genes: TD01GL001567

11. Murein L,D-carboxypeptidase (murein5px4p) (periplasm), EC 3.4.17.13
   Two disacharide linked murein units, pentapeptide crosslinked tetrapeptide (A2pm->D-ala) (middle of chain) + H2O → Two disacharide linked murein units, tripeptide crosslinked tetrapeptide (A2pm->D-ala) (middle of chain) + D-alanyl-D-alanine  (cytosol)
   Genes: TD01GL001580 or TD01GL000899

12. Murein crosslinking transpeptidase 1B:(A2pm->A2pm) (periplasm)
   Two linked disacharide pentapeptide murein units (uncrosslinked, middle of chain) → D-alanyl-D-alanine + Two disacharide linked murein units, pentapeptide corsslinked tripeptide (A2pm->A2pm) (middle of chain)  (cytosol)
   Genes: TD01GL000899

13. Murein L,D-carboxypeptidase (murein5px3p) (periplasm), EC 3.4.17.13
   H2O + Two disacharide linked murein units, pentapeptide corsslinked tripeptide (A2pm->A2pm) (middle of chain) → Two disacharide linked murein units, tripeptide crosslinked tripeptide (A2pm->A2pm) (middle of chain) + D-alanyl-D-alanine  (cytosol)
   Genes: TD01GL001580 or TD01GL000899

14. Murein L,D-carboxypeptidase (murein5p5p) (periplasm), EC 3.4.17.13
   Two linked disacharide pentapeptide murein units (uncrosslinked, middle of chain) + H2O → D-alanyl-D-alanine + Two linked disacharide pentapeptide and tripeptide murein units (uncrosslinked, middle of chain)  (cytosol)
   Genes: TD01GL001580 or TD01GL000899

15. Murein D,D-carboxypeptidase (murein5p3p) (periplasm), EC 3.4.16.4
   H2O + Two linked disacharide pentapeptide and tripeptide murein units (uncrosslinked, middle of chain) → D-alanine + Two linked disacharide tetrapeptide and tripeptide murein units (uncrosslinked, middle of chain)  (cytosol)
   Genes: TD01GL001567

Subsystem: Murein Biosynthesis